Nitrogen metabolism in Escherichia coli O157 H7 str EC4115
Subsystem of AGORA2 Escherichia coli O157 H7 str EC4115, a genome-scale metabolic model of Escherichia coli O157 H7 str EC4115, version 2.01. It holds 6 reactions and 3 genes.

reaction | equation | compartment | EC | gene rule | PMID
carbamate hydro-lyase | Cyanate + H2O => Carbamate | cytosol | 4.2.1.104 | ECH74115_RS02570 | -
carbamate hydro-lyase | Carbamate + 2 H+ <=> CO2 + Ammonium | cytosol | 4.2.1.104 | ECH74115_RS02570 | -
Cyanate C-N-lyase | Cyanate + H+ + Bicarbonate <=> Carbamate + CO2 | cytosol | - | ECH74115_RS02570 | -
nitric oxide dioxygenase | NADH + 2 Nitric oxide + 2 O2 => H+ + NAD+ + 2 Nitrate | cytosol | 1.14.12.17 | 444450.8.3752_88.peg | -
nitric oxide dioxygenase | NADPH + 2 Nitric oxide + 2 O2 => H+ + NADP+ + 2 Nitrate | cytosol | 1.14.12.17 | 444450.8.3752_88.peg | -
Ureidoglycolate hydrolase | H2O + 2 H+ + (-)-Ureidoglycolate => CO2 + glyoxylate + 2 Ammonium | cytosol | 3.5.3.19 | ECH74115_RS03455 | -

Genes: ECH74115_RS02570, 444450.8.3752_88.peg, ECH74115_RS03455